Pyrimidine metabolism in Saccharomyces cerevisiae S288C
Subsystem of Model Exported from COBRA Toolbox (hongzhonglu/yeast_GEM_multi_omics_analysis), a genome-scale metabolic model of Saccharomyces cerevisiae S288C. It holds 54 reactions and 29 genes.

1. carbamoyl-phosphate synthase (glutamine-hydrolysing) (r_0250)
   2 ATP + bicarbonate + H2O + L-glutamine → 2 ADP + carbamoyl phosphate + 2 H+ + L-glutamate + phosphate  (cytoplasm)
   Genes: URA2 and CPA2 and CPA1

2. aspartate carbamoyltransferase (r_0214)
   carbamoyl phosphate + L-aspartate → H+ + N-carbamoyl-L-aspartate + phosphate  (cytoplasm)
   Genes: URA2

3. dihydroorotase (r_0349)
   (S)-dihydroorotate + H2O ⇌ H+ + N-carbamoyl-L-aspartate  (cytoplasm)
   Genes: URA4

4. dCMP deaminase (r_0326)
   dCMP + H+ + H2O ⇌ ammonium + dUMP  (cytoplasm)
   Genes: DCD1

5. thymidylate synthase (r_1045)
   5,10-methylenetetrahydrofolate + dUMP → dihydrofolic acid + dTMP  (cytoplasm)
   Genes: CDC21

6. 5'-nucleotidase (dTMP) (r_1617)
   dTMP + H2O → phosphate + thymidine  (cytoplasm)
   Genes: YGK1 or YBR242W

7. thymidine kinase (ATP:thymidine) (r_2074)
   ATP + thymidine → ADP + dTMP + H+  (cytoplasm)

8. uridylate kinase (dUMP) (r_1079)
   ATP + dUMP → ADP + dUDP  (cytoplasm)
   Genes: URA6

9. nucleoside diphosphate kinase (r_0803)
   ATP + dUDP ⇌ ADP + dUTP  (cytoplasm)
   Genes: YNK1

10. dUTP diphosphatase (r_0364)
   dUTP + H2O → diphosphate + dUMP + H+  (cytoplasm)
   Genes: HAM1 or DUT1

11. 5'-nucleotidase (dUMP) (r_1618)
   dUMP + H2O → 2'-deoxyuridine + phosphate  (cytoplasm)

12. deoxyuridine kinase (ATP:deoxyuridine) (r_1734)
   2'-deoxyuridine + ATP → ADP + dUMP + H+  (cytoplasm)

13. dihydoorotic acid dehydrogenase (r_0453)
   (S)-dihydroorotate + fumarate → orotate + succinate  (cytoplasm)
   Genes: URA1

14. orotate phosphoribosyltransferase (r_0820)
   diphosphate + orotidine 5'-(dihydrogen phosphate) ⇌ orotate + PRPP  (cytoplasm)
   Genes: URA5 or URA10

15. nucleoside diphosphatase (r_0790)
   H2O + UDP → H+ + phosphate + UMP  (cytoplasm)
   Genes: YND1

16. UMP kinase (r_1072)
   ATP + UMP → ADP + UDP  (cytoplasm)
   Genes: URA6

17. nucleoside diphosphate kinase (r_0799)
   ATP + dTDP → ADP + dTTP  (cytoplasm)
   Genes: YNK1

18. nucleoside-diphosphate kinase (ATP:UDP) (r_0811)
   ATP + UDP → ADP + UTP  (cytoplasm)
   Genes: YNK1

19. CTP synthase (glutamine) (r_0306)
   ATP + H2O + L-glutamine + UTP → ADP + CTP + 2 H+ + L-glutamate + phosphate  (cytoplasm)
   Genes: URA7 or URA8

20. nucleoside triphosphatase (r_0806)
   CTP + H2O → CDP + H+ + phosphate  (cytoplasm)
   Genes: YND1

21. nucleoside diphosphatase (r_0792)
   CDP + H2O → CMP + H+ + phosphate  (cytoplasm)
   Genes: YND1

22. nucleoside diphosphate kinase (r_0795)
   ATP + CDP → ADP + CTP  (cytoplasm)
   Genes: YNK1

23. ribonucleoside-triphosphate reductase (CTP) (r_0971)
   CTP + H+ + TRX1 → dCTP + H2O + TRX1 disulphide  (cytoplasm)
   Genes: TRX2
   Note: alternative MetaNetX ID MNXR137378 (PR #220) | model.S(601,742) curated (PR #222)

24. ribonucleotide reductase (r_0976)
   CDP + H+ + TRX1 → dCDP + H2O + TRX1 disulphide  (cytoplasm)
   Genes: RNR1 or RNR4 or RNR3 or RNR2
   Note: alternative MetaNetX ID MNXR137339 (PR #220) | model.S(601,747) curated (PR #222)

25. nucleoside diphosphate kinase (r_0797)
   ATP + dCDP → ADP + dCTP  (cytoplasm)
   Genes: YNK1

26. cytidylate kinase (dCMP) (r_1704)
   ATP + dCMP ⇌ ADP + dCDP  (cytoplasm)
   Genes: URA6

27. CTP synthase (NH3) (r_0307)
   ammonium + ATP + UTP → ADP + CTP + 2 H+ + phosphate  (cytoplasm)
   Genes: URA7 or URA8

28. nucleoside triphosphatase (r_0805)
   H2O + UTP → H+ + phosphate + UDP  (cytoplasm)
   Genes: YND1

29. ribonucleoside-triphosphate reductase (UTP) (r_0973)
   H+ + UTP + TRX1 → dUTP + H2O + TRX1 disulphide  (cytoplasm)
   Genes: TRX2
   Note: alternative MetaNetX ID MNXR137379 (PR #220) | model.S(601,744) curated (PR #222)

30. orotidine-5'-phosphate decarboxylase (r_0821)
   H+ + orotidine 5'-(dihydrogen phosphate) → CO2 + UMP  (cytoplasm)
   Genes: URA3

31. ribonucleotide reductase (r_0977)
   CDP + H+ + TRX1 → dCDP + H2O + TRX1 disulphide  (cytoplasm)
   Genes: RNR1 or RNR4 or RNR3 or RNR2
   Note: alternative MetaNetX ID MNXR137339 (PR #220) | model.S(607,748) curated (PR #222)

32. UMP kinase (r_1073)
   ATP + UMP → ADP + UDP  (cytoplasm)
   Genes: URA6

33. uridylate kinase (dUMP) (r_1080)
   ATP + dUMP → ADP + dUDP  (cytoplasm)
   Genes: URA6

34. 5'-nucleotidase (dCMP) (r_1615)
   dCMP + H2O → deoxycytidine + phosphate  (cytoplasm)
   Genes: YGK1 or YBR242W

35. CMP nucleosidase (r_1690)
   CMP + H2O → cytosine + ribose-5-phosphate  (cytoplasm)

36. cytosine deaminase (r_0318)
   cytosine + H+ + H2O → ammonium + uracil  (cytoplasm)
   Genes: FCY1

37. yUMP synthetase (r_1095)
   ribose-5-phosphate + uracil ⇌ H2O + pseudouridine 5'-phosphate  (cytoplasm)
   Genes: DEG1 or PUS2 or PUS4 or PUS1

38. pyrimidine-nucleoside phosphorylase (uracil) (r_2031)
   phosphate + uridine ⇌ alpha-D-ribose 1-phosphate(2-) + uracil  (cytoplasm)

39. cytidylate kinase (CMP) (r_1703)
   ATP + CMP → ADP + CDP  (cytoplasm)
   Genes: URA6

40. alkaline phosphatase (r_4357)
   H2O + uridine 2'-phosphate → phosphate + uridine  (cytoplasm)

41. Uridine 3'-monophosphate phosphohydrolase (r_4359)
   H2O + 3'-UMP → phosphate + uridine  (cytoplasm)

42. alkaline phosphatase (r_4370)
   H2O + cytidine 2'-phosphate → cytidine + phosphate  (cytoplasm)

43. deoxynucleotide 3'-phosphatase (r_4413)
   H2O + thymidine 3'-monophosphate → phosphate + thymidine  (cytoplasm)

44. nucleotide-specific phosphatase (thymidine 5'-monophosphate) (r_4436)
   H2O + thymidine 5'-monophosphate → phosphate + thymidine  (cytoplasm)
   Note: added after the Biolog update (PR #149); thymidine 5'-monophosphate_P Source

45. 5-methylcytosine deaminase (r_4764)
   H+ + H2O + 5-methylcytosine → ammonium + thymine  (cytoplasm)
   Genes: FCY1
   Note: New rxns from databases curation (PR #304)

46. nucleoside diphosphate kinase (r_4770)
   ATP + CDP → ADP + CTP  (cytoplasm)
   Genes: YNK1
   Note: New rxns from databases curation (PR #304)

47. nucleoside diphosphate kinase (r_4771)
   ATP + dADP → ADP + dATP  (cytoplasm)
   Genes: YNK1
   Note: New rxns from databases curation (PR #304)

48. nucleoside diphosphate kinase (r_4772)
   ATP + dCDP → ADP + dCTP  (cytoplasm)
   Genes: YNK1
   Note: New rxns from databases curation (PR #304)

49. nucleoside diphosphate kinase (r_4773)
   ATP + dGDP → ADP + dGTP  (cytoplasm)
   Genes: YNK1
   Note: New rxns from databases curation (PR #304)

50. nucleoside diphosphate kinase (r_4774)
   ATP + dTDP → ADP + dTTP  (cytoplasm)
   Genes: YNK1
   Note: New rxns from databases curation (PR #304)

51. nucleoside diphosphate kinase (r_4775)
   ATP + GDP → ADP + GTP  (cytoplasm)
   Genes: YNK1
   Note: New rxns from databases curation (PR #304)

52. nucleoside diphosphate kinase (r_4776)
   ATP + IDP → ADP + ITP  (cytoplasm)
   Genes: YNK1
   Note: New rxns from databases curation (PR #304)

53. nucleoside diphosphate kinase (r_4777)
   ATP + dIDP ⇌ ADP + dITP  (cytoplasm)
   Genes: YNK1
   Note: New rxns from databases curation (PR #304)

54. nucleoside diphosphate kinase (r_4778)
   ATP + dUDP ⇌ ADP + dUTP  (cytoplasm)
   Genes: YNK1
   Note: New rxns from databases curation (PR #304)

Genes: URA2, CPA2, CPA1, URA7, URA8, FCY1, DCD1, URA4, HAM1, DUT1, URA1, YND1, YNK1, URA5, URA10, URA3, TRX2, RNR1, RNR4, RNR3, RNR2, CDC21, URA6, DEG1, PUS2, PUS4, PUS1, YGK1, YBR242W